One subsystem of Fusobacterium_mortiferum (ChildrenGutMicrobialGEMs), a genome-scale metabolic model of Fusobacterium mortiferum: 11 reactions.

- O2 + L-Aspartate => H+ + Iminoaspartate + H2O2 in the cytosol. L-aspartate oxidase (EC 1.4.3.16), no gene assigned.
- Iminoaspartate + Glycerone-phosphate => H+ + 2 H2O + Phosphate + Quinolinate in the cytosol. quinolinate synthase (EC 2.5.1.72), no gene assigned.
- 2 H+ + Quinolinate + PRPP => PPi + CO2 + Nicotinate ribonucleotide in the cytosol. Nicotinate-nucleotide:pyrophosphate phosphoribosyltransferase (EC 2.4.2.19), no gene assigned.
- ATP + Nicotinate ribonucleotide <=> PPi + Deamido-NAD in the cytosol. ATP:nicotinamide-nucleotide adenylyltransferase (EC 2.7.7.1), no gene assigned.
- ATP + NH3 + Deamido-NAD => PPi + NAD + AMP in the cytosol. Deamino-NAD+:ammonia ligase (AMP-forming) (EC 6.3.1.5), no gene assigned.
- ATP + H2O + L-Glutamine + Deamido-NAD => PPi + NAD + L-Glutamate + AMP in the cytosol. Deamido-NAD+:L-glutamine amido-ligase (AMP-forming) (EC 6.3.5.1), no gene assigned.
- PPi + Nicotinate ribonucleotide <=> H+ + Niacin + PRPP in the cytosol. Nicotinate D-ribonucleotide:pyrophosphate phosphoribosyltransferase (EC 2.4.2.11), no gene assigned.
- Phosphate + Nicotinate D-ribonucleoside <=> Niacin + Ribose 1-phosphate in the cytosol. Nicotinate D-ribonucleoside:orthophosphate ribosyltransferase (EC 2.4.2.1), no gene assigned.
- Phosphate + N-Ribosylnicotinamide <=> Ribose 1-phosphate + Nicotinamide in the cytosol. N-Ribosylnicotinamide:orthophosphate ribosyltransferase (EC 2.4.2.1), no gene assigned.
- H2O + Nicotinamide => NH3 + Niacin in the cytosol. Nicotinamide amidohydrolase (EC 3.5.1.19), no gene assigned.
- ATP + NAD <=> ADP + NADP in the cytosol. ATP:NAD+ 2'-phosphotransferase (EC 2.7.1.23), no gene assigned.

Subsystem: Nicotinate and nicotinamide metabolism